Cardiolipin Biosynthesis CL(i-16:0/17:0/19:0/i-22:0) (SMP0692171)

Organism: Rattus norvegicus
Category: Metabolite Pathway / Metabolic
Propagated by homology from SMP0237865

Description:
Cardiolipin (CL) is an important component of the inner mitochondrial membrane where it constitutes about 20% of the total lipid composition. It is essential for the optimal function of numerous enzymes that are involved in mitochondrial energy metabolism (Wikipedia). Cardiolipin biosynthesis occurs mainly in the mitochondria, but there also exists an alternative synthesis route for CDP-diacylglycerol that takes place in the endoplasmic reticulum. This second route may supplement this pathway. All membrane-localized enzymes are coloured dark green in the image. First, dihydroxyacetone phosphate (or glycerone phosphate) from glycolysis is used by the cytosolic enzyme glycerol-3-phosphate dehydrogenase [NAD(+)] to synthesize sn-glycerol 3-phosphate. Second, the mitochondrial outer membrane enzyme glycerol-3-phosphate acyltransferase esterifies an acyl-group to the sn-1 position of sn-glycerol 3-phosphate to form 1-acyl-sn-glycerol 3-phosphate (lysophosphatidic acid or LPA). Third, the enzyme 1-acyl-sn-glycerol-3-phosphate acyltransferase converts LPA into phosphatidic acid (PA or 1,2-diacyl-sn-glycerol 3-phosphate) by esterifying an acyl-group to the sn-2 position of the glycerol backbone. PA is then transferred to the inner mitochondrial membrane to continue cardiolipin synthesis. Fourth, magnesium-dependent phosphatidate cytidylyltransferase catalyzes the conversion of PA into CDP-diacylglycerol. Fifth, CDP-diacylglycerol--glycerol-3-phosphate 3-phosphatidyltransferase synthesizes phosphatidylglycerophosphate (PGP). Sixth, phosphatidylglycerophosphatase and protein-tyrosine phosphatase dephosphorylates PGP to form phosphatidylglycerol (PG). Last, cardiolipin synthase catalyzes the synthesis of cardiolipin by transferring a phosphatidyl group from a second CDP-diacylglycerol to PG. It requires a divalent metal cation cofactor.

References:
PMID 15057822, PMID 22673903, PMID 15489334, PMID 15632090